One subsystem of 698950.3 (emmamglass/bacterialvaginosis_interactions), a genome-scale metabolic model of Gardnerella vaginalis 284V: 4 reactions and 10 genes.
The model file names no subsystems; reactions are grouped by the subsystem or pathway that their identifiers have in BiGG, VMH, KEGG or MetaCyc, so a group may be only a fragment of its pathway.
Gene identifiers with a prefix, such as rpe:RPE_1761, appear to be sequence matches in KEGG and can belong to other species.

1. ATP:selenate adenylyltransferase, EC 2.7.7.4
   Selenate + ATP <=> PPi + Adenylylselenate  (cytosol)
   Genes: rpe:RPE_1761 or aol:S58_11700 or abq:ABAZ39_06030 or gak:X907_0578

2. Hydrogen selenide:NADP+ oxidoreductase, EC 1.8.1.-, 1.8.1.9
   3 NADPH + Selenite + 4 H+ <=> 3 NADP + Selenide + 3 H2O  (cytosol)
   Genes: cmr:Cycma_1744 or tsm:ASU32_13775 or gvg:HMPREF0421_20118 or tvo:TVG1183005

3. methaneselenol:NADP+ oxidoreductase, EC 1.8.1.9
   Methylselenic acid + 2 NADPH + 3 H+ <=> Methaneselenol + 2 H2O + 2 NADP  (cytosol)
   Genes: cmr:Cycma_1744 or tsm:ASU32_13775 or gvg:HMPREF0421_20118 or tvo:TVG1183005

4. 5-methyltetrahydropteroyltri-L-glutamate:L-selenohomocysteine Se-methyltransferase, EC 2.1.1.13, 2.1.1.14
   5-Methyltetrahydropteroyltri-L-glutamate + Selenohomocysteine <=> Tetrahydropteroyltri-L-glutamate + Selenomethionine  (cytosol)
   Genes: daa:AKL17_2636 or gvh:HMPREF9231_0819

Genes: rpe:RPE_1761, aol:S58_11700, abq:ABAZ39_06030, gak:X907_0578, cmr:Cycma_1744, tsm:ASU32_13775, gvg:HMPREF0421_20118, tvo:TVG1183005, daa:AKL17_2636, gvh:HMPREF9231_0819

Subsystem: Selenocompound metabolism